Path2Models BMID000000142032: Biosynthesis of unsaturated fatty acids
Organism: Rhodobacter sphaeroides (strain ATCC 17025 / ATH 2.4.3)
10 reactions and 13 genes.
The model assigns no subsystems; reactions are grouped by the KEGG pathway of their KEGG reaction, so a group may be only a fragment of its pathway. Arrows are two-way because the pipeline did not curate directions.

1. R07765 (MNXR1839_i), EC 1.3.1.93
   H(+) + NADH(2-) + (2E)-Octadecenoyl-[acp] <=> Octadecanoyl-[acyl-carrier protein] + NAD(+)  (intracellular)
   Genes: Rsph17025_1051 or Rsph17025_2694 or Rsph17025_3934
   KEGG R07765

2. R07764 (MNXR148_i), EC 4.2.1.134
   H2O + (2E)-Octadecenoyl-[acp] <=> 3-Hydroxyoctadecanoyl-[acp]  (intracellular)
   Genes: Rsph17025_2144
   KEGG R07764

3. R07763 (MNXR192_i), EC 1.1.1.100
   H(+) + 3-Oxostearoyl-[acp] + NADPH <=> 3-Hydroxyoctadecanoyl-[acp] + NADP(+)  (intracellular)
   Genes: Rsph17025_1069 or Rsph17025_1985 or Rsph17025_2057 or Rsph17025_3894
   KEGG R07763

4. R07759 (MNXR60504_i), EC 1.1.1.-, 1.1.1.211, 1.1.1.330
   H(+) + 3-oxooctadecanoyl-CoA(4-) + NADPH <=> 3-hydroxyoctadecanoyl-CoA(4-) + NADP(+)  (intracellular)
   Genes: Rsph17025_1069 or Rsph17025_1985 or Rsph17025_2057 or Rsph17025_3894
   KEGG R07759

5. R07762 (MNXR36453_i), EC 2.3.1.179, 2.3.1.199, 2.3.1.41
   CO(2) + 3-Oxostearoyl-[acp] + holo-[acyl-carrier protein] <=> carboxyacetyl-[acyl-carrier protein] + palmitoyl-[acyl-carrier protein]  (intracellular)
   Genes: Rsph17025_1071 or Rsph17025_3935
   KEGG R07762

6. R07951 (MNXR44311_i), EC 4.2.1.-
   H2O + (2E,6Z,9Z,12Z,15Z,18Z)-Tetracosahexa-2,6,9,12,15,18-enoyl-CoA <=> (6Z,9Z,12Z,15Z,18Z)-3-Hydroxytetracosapenta-6,9,12,15,18-enoyl-CoA  (intracellular)
   Genes: Rsph17025_2296
   KEGG R07951

7. Oleoyl-CoA hydrolase (MNXR1991_i), EC 3.1.2.-, 3.1.2.2, 3.1.2.20
   H2O + oleoyl-CoA(4-) <=> H(+) + CoA + oleate  (intracellular)
   Genes: Rsph17025_3955
   KEGG R08176

8. Stearoyl-CoA hydrolase (MNXR1990_i), EC 3.1.2.2, 3.1.2.20
   H2O + stearoyl-CoA(4-) <=> H(+) + CoA + stearate  (intracellular)
   Genes: Rsph17025_3955
   KEGG R08174

9. Palmitoyl-CoA hydrolase (MNXR1988_i), EC 3.1.2.2, 3.1.2.22
   H2O + palmitoyl-CoA <=> H(+) + palmitate + CoA  (intracellular)
   Genes: Rsph17025_3955 or Rsph17025_2217
   KEGG R01274

10. R07935 (MNXR44302_i), EC 4.2.1.-, 4.2.1.74
   H2O + (2E,6Z,9Z,12Z,15Z,18Z,21Z)-Tetracosahepta-2,6,9,12,15,18,21-enoyl- CoA <=> (6Z,9Z,12Z,15Z,18Z,21Z)-3-Hydroxytetracosahexa-6,9,12,15,18,21- enoyl-CoA  (intracellular)
   Genes: Rsph17025_2296
   KEGG R07935